Fatty acid synthesis in Lactobacillus algidus DSM 15638
Subsystem of EMBL GEMs Lactobacillus algidus DSM 15638, a genome-scale metabolic model of Lactobacillus algidus DSM 15638. It holds 4 reactions.
The model file names no subsystems; reactions are grouped by the subsystem or pathway that their identifiers have in BiGG, VMH, KEGG or MetaCyc, so a group may be only a fragment of its pathway.

1. Fatty acid biosynthesis (n-C10:0) (C100SN)
   Acetoacetyl-ACP + 11 H+ + 3 Malonyl-[acyl-carrier protein] + 8 NADPH => 3 Acyl carrier protein + 3 CO2 + Decanoyl-ACP (n-C10:0ACP) + 4 H2O + 8 NADP+  (cytosol)

2. Fatty acid biosynthesis (n-C14:0) (FASC140ACP)
   Dodecanoyl-ACP (n-C12:0ACP) + 3 H+ + Malonyl-[acyl-carrier protein] + 2 NADPH => Acyl carrier protein + CO2 + H2O + Myristoyl-ACP (n-C14:0ACP) + 2 NADP+  (cytosol)

3. Fatty acid biosynthesis (n-C14:1) (FASC141ACP)
   Dodecanoyl-ACP (n-C12:0ACP) + 2 H+ + Malonyl-[acyl-carrier protein] + NADPH => Acyl carrier protein + CO2 + H2O + NADP+ + Cis-tetradec-7-enoyl-[acyl-carrier protein] (n-C14:1)  (cytosol)

4. Fatty acid biosynthesis (n-C20:0) (FASC200ACP)
   3 H+ + Malonyl-[acyl-carrier protein] + 2 NADPH + Octadecanoyl-ACP (n-C18:0ACP) => Acyl carrier protein + CO2 + H2O + 2 NADP+ + Eicosanoyl-ACP (n-C20:0)  (cytosol)